One subsystem of I46 (AGStecher/OMM12-Resource), a genome-scale metabolic model of [Clostridium] innocuum: 8 reactions and 3 genes.

reaction | equation | compartment | EC | gene rule | PMID
Acetate:CoA ligase (AMP-forming) | ATP + CoA + Acetate → PPi + H+ + AMP + Acetyl-CoA | cytosol | 6.2.1.1 | - | -
pyruvate ferredoxin oxidoreductase | H+ + CO2 + Acetyl-CoA + 2 Reducedferredoxin ⇌ Pyruvate + CoA + 2 Oxidizedferredoxin | cytosol | 1.2.7.1 | - | -
ATP:acetate phosphotransferase | ATP + Acetate ⇌ ADP + Acetylphosphate | cytosol | 2.7.2.1 | QQR26084_1 | -
ATP:acetate adenylyltransferase | ATP + Acetate → PPi + Acetyl adenylate | cytosol | 6.2.1.1 | - | -
acetyl adenylate:CoA acetyltransferase | CoA + Acetyl adenylate → H+ + AMP + Acetyl-CoA | cytosol | 6.2.1.1 | - | -
Formate:tetrahydrofolate ligase (ADP-forming) | ATP + Formate + Tetrahydrofolate → Phosphate + ADP + 10-Formyltetrahydrofolate | cytosol | 6.3.4.3 | QQR24637_1 | -
5,10-Methenyltetrahydrofolate 5-hydrolase(decyclizing) | H2O + 5-10-Methenyltetrahydrofolate ⇌ H+ + 10-Formyltetrahydrofolate | cytosol | 3.5.4.9 | QQR28104_1 | -
5,10-methylenetetrahydrofolate:NADP+ oxidoreductase | NADP + 5-10-Methylenetetrahydrofolate ⇌ NADPH + 5-10-Methenyltetrahydrofolate | cytosol | 1.5.1.5 | QQR28104_1 | -

Subsystem: reductive glycine pathway of autotrophic CO2 fixation